Tyrosine metabolism in Felis catus
Subsystem of Path2Models BMID000000142153, a genome-scale metabolic model of Felis catus. It holds 52 reactions and 34 genes.
The model assigns no subsystems; reactions are grouped by the KEGG pathway of their KEGG reaction, so a group may be only a fragment of its pathway. Arrows are two-way because the pipeline did not curate directions.

1. L-Dopachrome delta7-delta2-isomerase (MNXR55207_i), EC 5.3.3.12
   L-Dopachrome <-> 5,6-dihydroxyindole-2-carboxylate  (intracellular)
   Genes: DCT

2. 5,6-Dihydroxyindole-2-carboxylate:oxygen oxidoreductase (MNXR18525_i), EC 1.14.18.-
   2 H2O + indole-5,6-quinone-2-carboxylate <-> 2 H(+) + 5,6-dihydroxyindole-2-carboxylate + dioxygen  (intracellular)
   Genes: TYRP1

3. 4-Hydroxyphenylpyruvate:oxygen oxidoreductase (hydroxylating,decarboxylating) (MNXR120_i), EC 1.13.11.27
   CO(2) + homogentisate <-> 3-(4-hydroxyphenyl)pyruvate + dioxygen  (intracellular)
   Genes: HPD

4. L-tyrosine:2-oxoglutarate aminotransferase (MNXR32524_i), EC 2.6.1.1, 2.6.1.5, 2.6.1.57, 2.6.1.9
   2-oxoglutarate + L-tyrosine zwitterion <-> 3-(4-hydroxyphenyl)pyruvate + L-glutamate  (intracellular)
   Genes: TAT or GOT1 or GOT2 or 101100400 or IL4I1

5. 3-(4-Hydroxyphenyl)pyruvate keto-enol-isomerase (MNXR15315_i), EC 5.3.2.1
   3-(4-hydroxyphenyl)pyruvate <-> 3-(4-hydroxyphenyl)pyruvate  (intracellular)
   Genes: MIF

6. L-Tyrosine:oxygen oxidoreductase (deaminating) (MNXR14134_i), EC 1.4.3.2
   H(+) + H2O + dioxygen + L-tyrosine zwitterion <-> H(+) + NH4(+) + 3-(4-hydroxyphenyl)pyruvate + hydrogen peroxide  (intracellular)
   Genes: 101100400 or IL4I1 or TAT or GOT1 or GOT2

7. L-tyrosine:pyruvate aminotransferase (MNXR18726_i), EC 2.6.1.58
   pyruvate + L-tyrosine zwitterion <-> 3-(4-hydroxyphenyl)pyruvate + L-alanine zwitterion  (intracellular)
   Genes: TAT or GOT1 or GOT2 or 101100400 or IL4I1

8. L-Normetanephrine:oxygen oxidoreductase (deaminating) (copper-containing) (MNXR55694_i), EC 1.4.3.4
   H2O + dioxygen + L-Normetanephrine <-> NH4(+) + 3-methoxy-4-hydroxyphenylglycolaldehyde + hydrogen peroxide  (intracellular)
   Genes: MAOA or MAOB

9. 3-Methoxy-4-hydroxyphenylglycolaldehyde:NAD+ oxidoreductase (MNXR177_i), EC 1.2.1.3, 1.2.1.5
   2 H(+) + NADH(2-) + vanillylmandelate <-> 3-methoxy-4-hydroxyphenylglycolaldehyde + H2O + NAD(+)  (intracellular)
   Genes: ALDH1A3 or ALDH3B1 or ALDH3A1

10. 3-Methoxy-4-hydroxyphenylglycolaldehyde:NADP+ oxidoreductase (MNXR178_i), EC 1.2.1.5
   H(+) + H(+) + vanillylmandelate + NADPH <-> 3-methoxy-4-hydroxyphenylglycolaldehyde + H2O + NADP(+)  (intracellular)
   Genes: ALDH1A3 or ALDH3B1 or ALDH3A1

11. L-Metanephrine:oxygen oxidoreductase (deaminating) (flavin-containing) (MNXR56292_i), EC 1.4.3.4
   H(+) + H2O + dioxygen + Metanephrine <-> H(+) + 3-methoxy-4-hydroxyphenylglycolaldehyde + hydrogen peroxide + methylammonium  (intracellular)
   Genes: MAOA or MAOB

12. 4-[(1R)-1-Hydroxy-2-(methylamino)ethyl]-1,2-benzenediol:oxygen oxidoreductase(deaminating)(flavin-containing) (MNXR54917_i), EC 1.4.3.4
   H2O + R-adrenaline + dioxygen <-> 3,4-dihydroxymandelaldehyde + hydrogen peroxide + methylammonium  (intracellular)
   Genes: MAOA or MAOB

13. 4-[(1R)-2-Amino-1-hydroxyethyl]-1,2-benzenediol:oxygen oxidoreductase(deaminating)(flavin-containing) (MNXR54918_i), EC 1.4.3.4
   H(+) + H2O + dioxygen + noradrenaline <-> H(+) + NH4(+) + 3,4-dihydroxymandelaldehyde + hydrogen peroxide  (intracellular)
   Genes: MAOA or MAOB

14. 3,4-Dihydroxymandelaldehyde:NAD+ oxidoreductase (MNXR117_i), EC 1.2.1.3, 1.2.1.5
   H(+) + H(+) + NADH(2-) + 3,4-dihydroxymandelate <-> 3,4-dihydroxymandelaldehyde + H2O + NAD(+)  (intracellular)
   Genes: ALDH1A3 or ALDH3B1 or ALDH3A1

15. 3,4-Dihydroxymandelaldehyde:NADP+ oxidoreductase (MNXR118_i), EC 1.2.1.5
   H(+) + H(+) + 3,4-dihydroxymandelate + NADPH <-> 3,4-dihydroxymandelaldehyde + H2O + NADP(+)  (intracellular)
   Genes: ALDH1A3 or ALDH3B1 or ALDH3A1

16. 3,4-dihydroxyphenylethyleneglycol:NAD+ oxidoreductase (MNXR111_i), EC 1.1.1.1
   3,4-dihydroxyphenylethyleneglycol + NAD(+) <-> H(+) + NADH(2-) + 3,4-dihydroxymandelaldehyde  (intracellular)
   Genes: LOC101100387 or ADH4 or ADH5

17. Succinate-semialdehyde:NAD+ oxidoreductase (MNXR4909_i), EC 1.2.1.16, 1.2.1.24
   2 H(+) + NADH(2-) + succinate(2-) <-> 4-oxobutanoate + H2O + NAD(+)  (intracellular)
   Genes: ALDH5A1

18. 3,4-Dihydroxyphenylacetaldehyde:NAD+ oxidoreductase (MNXR115_i), EC 1.2.1.29, 1.2.1.3, 1.2.1.5
   2 H(+) + NADH(2-) + (3,4-dihydroxyphenyl)acetate <-> 3,4-dihydroxyphenylacetaldehyde + H2O + NAD(+)  (intracellular)
   Genes: ALDH1A3 or ALDH3B1 or ALDH3A1

19. 3,4-Dihydroxyphenylacetaldehyde:NADP+ oxidoreductase (MNXR116_i), EC 1.2.1.5
   H(+) + H(+) + NADPH + (3,4-dihydroxyphenyl)acetate <-> 3,4-dihydroxyphenylacetaldehyde + H2O + NADP(+)  (intracellular)
   Genes: ALDH1A3 or ALDH3B1 or ALDH3A1

20. 4-(2-Aminoethyl)-1,2-benzenediol:oxygen oxidoreductase(deaminating)(flavin-containing) (MNXR222_i), EC 1.4.3.21, 1.4.3.4, 1.4.3.6, 1.4.9.2
   H2O + dopamine + dioxygen <-> 3,4-dihydroxyphenylacetaldehyde + NH4(+) + hydrogen peroxide  (intracellular)
   Genes: MAOA or MAOB or AOC2 or 101093157

21. 3-Methoxytyramine:oxygen oxidoreductase (deaminating) (copper-containing) (MNXR179_i), EC 1.4.3.4
   H2O + 3-methoxytyramine + dioxygen <-> NH4(+) + hydrogen peroxide + (4-hydroxy-3-methoxyphenyl)acetaldehyde  (intracellular)
   Genes: MAOA or MAOB

22. 3-Methoxy-4-hydroxyphenylacetaldehyde:NAD+ oxidoreductase (MNXR54911_i), EC 1.2.1.5
   H2O + (4-hydroxy-3-methoxyphenyl)acetaldehyde + NAD(+) <-> H(+) + H(+) + NADH(2-) + homovanillate  (intracellular)
   Genes: ALDH1A3 or ALDH3B1 or ALDH3A1

23. S-Adenosyl-L-methionine:catechol O-methyltransferase (MNXR54909_i), EC 2.1.1.6
   H(+) + S-adenosyl-L-homocysteine + homovanillate <-> S-adenosyl-L-methionine + (3,4-dihydroxyphenyl)acetate  (intracellular)
   Genes: COMT

24. S-Adenosyl-L-methionine:catechol O-methyltransferase (MNXR55899_i), EC 2.1.1.6
   2 H(+) + S-adenosyl-L-homocysteine + L-Normetanephrine <-> H(+) + S-adenosyl-L-methionine + noradrenaline  (intracellular)
   Genes: COMT

25. S-Adenosyl-L-methionine:catechol O-methyltransferase (MNXR55900_i), EC 2.1.1.6
   2 H(+) + S-adenosyl-L-homocysteine + Metanephrine <-> H(+) + S-adenosyl-L-methionine + R-adrenaline  (intracellular)
   Genes: COMT

26. S-Adenosyl-L-methionine:phenylethanolamine N-methyltransferase (MNXR55773_i), EC 2.1.1.28
   H(+) + S-adenosyl-L-homocysteine + R-adrenaline <-> S-adenosyl-L-methionine + noradrenaline  (intracellular)
   Genes: PNMT

27. S-Adenosyl-L-methionine:catechol O-methyltransferase (MNXR15821_i), EC 2.1.1.6
   2 H(+) + S-adenosyl-L-homocysteine + vanillylmandelate <-> H(+) + S-adenosyl-L-methionine + 3,4-dihydroxymandelate  (intracellular)
   Genes: COMT

28. S-Adenosyl-L-methionine:catechol O-methyltransferase (MNXR15817_i), EC 2.1.1.6
   H(+) + S-adenosyl-L-homocysteine + 3-methoxy-4-hydroxyphenylglycol <-> S-adenosyl-L-methionine + 3,4-dihydroxyphenylethyleneglycol  (intracellular)
   Genes: COMT

29. S-Adenosyl-L-methionine:catechol O-methyltransferase (MNXR1764_i), EC 2.1.1.6
   H(+) + S-adenosyl-L-homocysteine + 3-methoxytyramine <-> S-adenosyl-L-methionine + dopamine  (intracellular)
   Genes: COMT

30. R03943 (MNXR41372_i), EC 2.1.1.-
   H(+) + S-adenosyl-L-homocysteine + Hordenine <-> S-adenosyl-L-methionine + N-methyltyraminium  (intracellular)
   Genes: HEMK1 or METTL6

31. 3,4-dihydroxyphenetylamine,ascorbate:oxygen oxidoreductase (beta-hydroxylating) (MNXR55293_i), EC 1.14.17.1
   H(+) + H2O + L-dehydroascorbate + noradrenaline <-> ascorbate + dopamine + dioxygen  (intracellular)
   Genes: DBH

32. 3,4-Dihydroxy-L-phenylalanine carboxy-lyase (MNXR159_i), EC 4.1.1.25, 4.1.1.28
   H(+) + L-dopa zwitterion <-> CO(2) + dopamine  (intracellular)
   Genes: DDC

33. L-tyrosine carboxy-lyase (tyramine-forming) (MNXR5171_i), EC 4.1.1.25, 4.1.1.28
   H(+) + L-tyrosine zwitterion <-> CO(2) + tyramine  (intracellular)
   Genes: DDC

34. Tyramine:oxygen oxidoreductase(deaminating)(flavin-containing) (MNXR5174_i), EC 1.4.3.21, 1.4.3.22, 1.4.3.4, 1.4.3.6, 1.4.9.2
   H2O + dioxygen + tyramine <-> NH4(+) + hydrogen peroxide + (4-hydroxyphenyl)acetaldehyde  (intracellular)
   Genes: MAOA or MAOB or AOC2 or 101093157

35. 4-Hydroxyphenylacetaldehyde:NAD+ oxidoreductase (MNXR6964_i), EC 1.2.1.29, 1.2.1.5, 1.2.1.53
   H2O + (4-hydroxyphenyl)acetaldehyde + NAD(+) <-> 2 H(+) + NADH(2-) + 4-hydroxyphenylacetate  (intracellular)
   Genes: ALDH1A3 or ALDH3B1 or ALDH3A1

36. 4-Hydroxyphenylacetaldehyde:NADP+ oxidoreductase (MNXR236_i), EC 1.2.1.5
   H2O + (4-hydroxyphenyl)acetaldehyde + NADP(+) <-> H(+) + H(+) + 4-hydroxyphenylacetate + NADPH  (intracellular)
   Genes: ALDH1A3 or ALDH3B1 or ALDH3A1

37. Gentisate aldehyde:NAD+ oxidoreductase (MNXR15102_i), EC 1.2.1.29, 1.2.3.1
   H2O + 2,5-dihydroxybenzaldehyde + NAD(+) <-> H(+) + H(+) + NADH(2-) + 2,5-dihydroxybenzoate  (intracellular)
   Genes: AOX2

38. R02657 (MNXR15103_i), EC 1.2.3.1
   H2O + dioxygen + 2,5-dihydroxybenzaldehyde <-> H(+) + hydrogen peroxide + 2,5-dihydroxybenzoate  (intracellular)
   Genes: AOX2

39. Homogentisate:oxygen 1,2-oxidoreductase (decyclizing) (MNXR2959_i), EC 1.13.11.5
   H(+) + 4-maleylacetoacetate <-> homogentisate + dioxygen  (intracellular)
   Genes: HGD

40. 5,6-dihydroxyindole:oxygen oxidoreductase (MNXR59729_i), EC 1.14.18.1
   2 H2O + 2 indole-5,6-quinone <-> 2 5,6-dihydroxyindole + dioxygen  (intracellular)
   Genes: TYR

41. L-Tyrosine,L-dopa:oxygen oxidoreductase (MNXR5622_i), EC 1.10.3.1, 1.14.18.1
   L-dopa zwitterion + dioxygen + L-tyrosine zwitterion <-> L-dopaquinone zwitterion + H2O + L-dopa zwitterion  (intracellular)
   Genes: TYR

42. L-Tyrosine,tetrahydrobiopterin:oxygen oxidoreductase (3-hydroxylating) (MNXR5581_i), EC 1.14.16.2
   5,6,7,8-tetrahydrobiopterin + dioxygen + L-tyrosine zwitterion <-> H2O + D-erythro-7,8-dihydrobiopterin + L-dopa zwitterion  (intracellular)
   Genes: TH or TYR

43. 1,2-Benzenediol:oxygen oxidoreductase (MNXR55970_i), EC 1.10.3.1, 1.14.18.1
   dioxygen + 2 L-tyrosine zwitterion <-> 2 L-dopa zwitterion  (intracellular)
   Genes: TYR or TH

44. 3-Methoxy-4-hydroxyphenylacetaldehyde:NADP+ oxidoreductase (MNXR59731_i), EC 1.2.1.5
   H2O + (4-hydroxy-3-methoxyphenyl)acetaldehyde + NADP(+) <-> H(+) + H(+) + homovanillate + NADPH  (intracellular)
   Genes: ALDH1A3 or ALDH3B1 or ALDH3A1

45. Succinate-semialdehyde:NADP+ oxidoreductase (MNXR4910_i), EC 1.2.1.16, 1.2.1.79
   2 H(+) + succinate(2-) + NADPH <-> 4-oxobutanoate + H2O + NADP(+)  (intracellular)
   Genes: ALDH5A1

46. R03973 (MNXR3076_i), EC 1.11.1.8
   2 H(+) + iodide + 3,5-diiodo-L-tyrosinate(1-) <-> 3-iodo-L-tyrosine + diiodine  (intracellular)
   Genes: TPO

47. R03953 (MNXR3077_i), EC 1.11.1.8
   H(+) + hydrogen peroxide + 3,5-diiodo-L-tyrosinate(1-) + 3-iodo-L-tyrosine <-> 3,3',5-triiodo-L-thyronine + 2-aminoacrylic acid + 2 H2O  (intracellular)
   Genes: TPO

48. R03208 (MNXR3078_i), EC 1.11.1.8
   2 H(+) + hydrogen peroxide + 2 3,5-diiodo-L-tyrosinate(1-) <-> 2-aminoacrylic acid + 2 H2O + thyroxine  (intracellular)
   Genes: TPO

49. R03539 (MNXR3079_i), EC 1.11.1.7, 1.11.1.8
   H(+) + iodide + 3-iodo-L-tyrosine <-> L-tyrosine zwitterion + diiodine  (intracellular)
   Genes: TPO

50. 3-fumarylpyruvate fumarylhydrolase (MNXR14732_i), EC 3.7.1.-, 3.7.1.20, 3.7.1.5
   H2O + 3-fumarylpyruvate <-> H(+) + pyruvate + fumarate(2-)  (intracellular)
   Genes: FAHD1

51. 4-fumarylacetoacetate fumarylhydrolase (MNXR2339_i), EC 3.7.1.2
   H2O + 4-fumarylacetoacetate(2-) <-> H(+) + acetoacetate + fumarate(2-)  (intracellular)
   Genes: FAH

52. 4-Maleylacetoacetate cis-trans-isomerase (MNXR3379_i), EC 5.2.1.2
   4-maleylacetoacetate <-> 4-fumarylacetoacetate(2-)  (intracellular)
   Genes: GSTZ1

Genes: HPD, TAT, GOT1, GOT2, 101100400, IL4I1, ALDH5A1, DCT, MAOA, MAOB, ALDH1A3, ALDH3B1, ALDH3A1, COMT, LOC101100387, ADH4, ADH5, PNMT, DBH, AOC2, 101093157, DDC, TPO, FAHD1, GSTZ1, HGD, MIF, TYR, TH, AOX2, HEMK1, METTL6, FAH, TYRP1